Valine, leucine and isoleucine degradation - Maribacter sp. 1_2014MBL_MicDiv
KEGG pathway marm00280
Organism: Maribacter sp. 1_2014MBL_MicDiv (Prokaryotes > Bacteria > Bacteroidota > Maribacter)
Projected from a reference pathway through KEGG orthologs, so not all of it need apply to this organism.
Class: Metabolism > Amino acid metabolism

Propanoyl-CoA metabolism, propanoyl-CoA => succinyl-CoA (module M00741, partly present):
1. Propanoyl-CoA => (S)-Methylmalonyl-CoA. ATP + Propanoyl-CoA + HCO3- <=> ADP + Orthophosphate + (S)-Methylmalonyl-CoA (R01859, EC 6.4.1.3). Catalysed by propionyl-CoA carboxylase beta subunit: YQ22_09535.
2. (S)-Methylmalonyl-CoA <=> (R)-Methylmalonyl-CoA. (R)-Methylmalonyl-CoA <=> (S)-Methylmalonyl-CoA (R02765, EC 5.1.99.1). Catalysed by methylmalonyl-CoA/ethylmalonyl-CoA epimerase: YQ22_08010.
3. (R)-Methylmalonyl-CoA <=> Succinyl-CoA (R00833, EC 5.4.99.2). Catalysed by methylmalonyl-CoA mutase: YQ22_09605, YQ22_09610.

Further reactions:
L-Leucine <=> 4-Methyl-2-oxopentanoate. L-Leucine + 2-Oxoglutarate <=> 4-Methyl-2-oxopentanoate + L-Glutamate (R01090, EC 2.6.1.42). Catalysed by branched-chain amino acid aminotransferase: YQ22_13175.
4-Methyl-2-oxopentanoate + Thiamin diphosphate => 3-Methyl-1-hydroxybutyl-ThPP. 4-Methyl-2-oxopentanoate + Thiamin diphosphate <=> 3-Methyl-1-hydroxybutyl-ThPP + CO2 (R07601, EC 1.2.4.4). Catalysed by 2-oxoisovalerate dehydrogenase E1 component: YQ22_18220.
3-Methyl-1-hydroxybutyl-ThPP + Enzyme N6-(lipoyl)lysine <=> [Dihydrolipoyllysine-residue (2-methylpropanoyl)transferase] S-(3-methylbutanoyl)dihydrolipoyllysine + Thiamin diphosphate (R07602, EC 1.2.4.4). Catalysed by 2-oxoisovalerate dehydrogenase E1 component: YQ22_18220.
Enzyme N6-(dihydrolipoyl)lysine => Enzyme N6-(lipoyl)lysine. Enzyme N6-(dihydrolipoyl)lysine + NAD+ <=> Enzyme N6-(lipoyl)lysine + NADH + H+ (R07618, EC 1.8.1.4). Catalysed by dihydrolipoyl dehydrogenase: YQ22_02710, YQ22_15735.
3-Methylcrotonyl-CoA => 3-Methylglutaconyl-CoA. ATP + 3-Methylcrotonyl-CoA + HCO3- <=> ADP + Orthophosphate + 3-Methylglutaconyl-CoA (R04138, EC 6.4.1.4). Catalysed by 3-methylcrotonyl-CoA carboxylase beta subunit: YQ22_15245.
(S)-3-Hydroxy-3-methylglutaryl-CoA => Acetoacetate. (S)-3-Hydroxy-3-methylglutaryl-CoA <=> Acetyl-CoA + Acetoacetate (R01360, EC 4.1.3.4). Catalysed by hydroxymethylglutaryl-CoA lyase: YQ22_13355.
3-Methyl-2-oxobutanoic acid + Thiamin diphosphate => 2-Methyl-1-hydroxypropyl-ThPP. 3-Methyl-2-oxobutanoic acid + Thiamin diphosphate <=> 2-Methyl-1-hydroxypropyl-ThPP + CO2 (R07599, EC 1.2.4.4). Catalysed by 2-oxoisovalerate dehydrogenase E1 component: YQ22_18220.
2-Methyl-1-hydroxypropyl-ThPP + Enzyme N6-(lipoyl)lysine <=> [Dihydrolipoyllysine-residue (2-methylpropanoyl)transferase] S-(2-methylpropanoyl)dihydrolipoyllysine + Thiamin diphosphate (R07600, EC 1.2.4.4). Catalysed by 2-oxoisovalerate dehydrogenase E1 component: YQ22_18220.
(S)-3-Methyl-2-oxopentanoic acid + Thiamin diphosphate => 2-Methyl-1-hydroxybutyl-ThPP. (S)-3-Methyl-2-oxopentanoic acid + Thiamin diphosphate <=> 2-Methyl-1-hydroxybutyl-ThPP + CO2 (R07603, EC 1.2.4.4). Catalysed by 2-oxoisovalerate dehydrogenase E1 component: YQ22_18220.
Enzyme N6-(lipoyl)lysine + 2-Methyl-1-hydroxybutyl-ThPP => [Dihydrolipoyllysine-residue (2-methylpropanoyl)transferase] S-(2-methylbutanoyl)dihydrolipoyllysine + Thiamin diphosphate. 2-Methyl-1-hydroxybutyl-ThPP + Enzyme N6-(lipoyl)lysine <=> [Dihydrolipoyllysine-residue (2-methylpropanoyl)transferase] S-(2-methylbutanoyl)dihydrolipoyllysine + Thiamin diphosphate (R07604, EC 1.2.4.4). Catalysed by 2-oxoisovalerate dehydrogenase E1 component: YQ22_18220.
2-Methylacetoacetyl-CoA => Propanoyl-CoA + Acetyl-CoA. Propanoyl-CoA + Acetyl-CoA <=> CoA + 2-Methylacetoacetyl-CoA (R00927, EC 2.3.1.16). Catalysed by acetyl-CoA acyltransferase: YQ22_00520.
Acetyl-CoA <=> Acetoacetyl-CoA. 2 Acetyl-CoA <=> CoA + Acetoacetyl-CoA (R00238, EC 2.3.1.16, 2.3.1.9). Catalysed by acetyl-CoA C-acetyltransferase: YQ22_02395; acetyl-CoA acyltransferase: YQ22_00520.
Acetoacetate <=> Acetoacetyl-CoA. Succinyl-CoA + Acetoacetate <=> Succinate + Acetoacetyl-CoA (R00410, EC 2.8.3.5). Catalysed by 3-oxoacid CoA-transferase: YQ22_04995; 3-oxoacid CoA-transferase subunit A: YQ22_08685; 3-oxoacid CoA-transferase subunit B: YQ22_08690.
L-Valine <=> 3-Methyl-2-oxobutanoic acid. L-Valine + 2-Oxoglutarate <=> 3-Methyl-2-oxobutanoic acid + L-Glutamate (R01214, EC 2.6.1.42). Catalysed by branched-chain amino acid aminotransferase: YQ22_13175.
L-Isoleucine <=> (S)-3-Methyl-2-oxopentanoic acid. L-Isoleucine + 2-Oxoglutarate <=> (S)-3-Methyl-2-oxopentanoic acid + L-Glutamate (R02199, EC 2.6.1.42). Catalysed by branched-chain amino acid aminotransferase: YQ22_13175.
